Purine and Pyrimidine Biosynthesis in an organism or community that the file does not name
Subsystem of T_maritima_iLJ478 (ankueken/network_reduction_by_balanced_complexes), a genome-scale metabolic model of an organism or community that the file does not name. It holds 24 reactions.
The model file names no subsystems; reactions are grouped by the subsystem or pathway that their identifiers have in BiGG, VMH, KEGG or MetaCyc, so a group may be only a fragment of its pathway.

1. CTP synthase (glutamine) (CTPS2), EC 6.3.4.2
   ATP C10H12N5O13P3 + L-Glutamine + H2O + UTP C9H11N2O15P3 -> L-Glutamate + CTP C9H12N3O14P3 + 2 H+ + ADP C10H12N5O10P2 + Phosphate  (cytosol)

2. Adenylosuccinate lyase (ADSL2r_f), EC 4.3.2.2
   (S)-2-[5-Amino-1-(5-phospho-D-ribosyl)imidazole-4-carboxamido]succinate -> Fumarate + 5-Amino-1-(5-Phospho-D-ribosyl)imidazole-4-carboxamide  (cytosol)

3. Phosphoribosylaminoimidazolecarboxamide formyltransferase (AICART), EC 2.1.2.3
   10-Formyltetrahydrofolate + 5-Amino-1-(5-Phospho-D-ribosyl)imidazole-4-carboxamide -> 5-Formamido-1-(5-phospho-D-ribosyl)imidazole-4-carboxamide + 5,6,7,8-Tetrahydrofolate  (cytosol)

4. IMP cyclohydrolase (IMPC_b), EC 2.1.2.3, 3.5.4.10
   5-Formamido-1-(5-phospho-D-ribosyl)imidazole-4-carboxamide -> H2O + IMP C10H11N4O8P  (cytosol)

5. Adenylosuccinate synthase (ADSS), EC 6.3.4.4
   GTP C10H12N5O14P3 + IMP C10H11N4O8P + L-Aspartate -> GDP C10H12N5O11P2 + N6-(1,2-Dicarboxyethyl)-AMP + 2 H+ + Phosphate  (cytosol)

6. Adenylsuccinate lyase (ADSL1r_f), EC 4.3.2.2
   N6-(1,2-Dicarboxyethyl)-AMP -> Fumarate + AMP C10H12N5O7P  (cytosol)

7. Adenylosuccinate lyase (ADSL2r_b), EC 4.3.2.2
   Fumarate + 5-Amino-1-(5-Phospho-D-ribosyl)imidazole-4-carboxamide -> (S)-2-[5-Amino-1-(5-phospho-D-ribosyl)imidazole-4-carboxamido]succinate  (cytosol)

8. Phosphoribosylaminoimidazolesuccinocarboxamide synthase (PRASCSi_b), EC 6.3.2.6
   (S)-2-[5-Amino-1-(5-phospho-D-ribosyl)imidazole-4-carboxamido]succinate + H+ + ADP C10H12N5O10P2 + Phosphate -> ATP C10H12N5O13P3 + 5-amino-1-(5-phospho-D-ribosyl)imidazole-4-carboxylate + L-Aspartate  (cytosol)

9. Phosphoribosylaminoimidazolesuccinocarboxamide synthase (PRASCSi_f), EC 6.3.2.6
   ATP C10H12N5O13P3 + 5-amino-1-(5-phospho-D-ribosyl)imidazole-4-carboxylate + L-Aspartate -> (S)-2-[5-Amino-1-(5-phospho-D-ribosyl)imidazole-4-carboxamido]succinate + H+ + ADP C10H12N5O10P2 + Phosphate  (cytosol)

10. Aspartate carbamoyltransferase (ASPCT), EC 2.1.3.2
   Carbamoyl phosphate + L-Aspartate -> N-Carbamoyl-L-aspartate + H+ + Phosphate  (cytosol)

11. Dihydroorotase (DHORTS_b), EC 3.5.2.3
   N-Carbamoyl-L-aspartate + H+ -> (S)-Dihydroorotate + H2O  (cytosol)

12. Dihydroorotase (DHORTS_f), EC 3.5.2.3
   (S)-Dihydroorotate + H2O -> N-Carbamoyl-L-aspartate + H+  (cytosol)

13. Adenylsuccinate lyase (ADSL1r_b), EC 4.3.2.2
   Fumarate + AMP C10H12N5O7P -> N6-(1,2-Dicarboxyethyl)-AMP  (cytosol)

14. IMP cyclohydrolase (IMPC_f), EC 2.1.2.3, 3.5.4.10
   H2O + IMP C10H11N4O8P -> 5-Formamido-1-(5-phospho-D-ribosyl)imidazole-4-carboxamide  (cytosol)

15. IMP dehydrogenase (IMPD), EC 1.1.1.205
   H2O + IMP C10H11N4O8P + NAD+ -> H+ + NADH + Xanthosine 5'-phosphate  (cytosol)

16. GMP synthase (GMPS2), EC 6.3.5.2
   ATP C10H12N5O13P3 + L-Glutamine + H2O + Xanthosine 5'-phosphate -> L-Glutamate + GMP C10H12N5O8P + 2 H+ + AMP C10H12N5O7P + Diphosphate  (cytosol)

17. Phosphoribosylglycinamide formyltransferase (GARFT), EC 2.1.2.2
   10-Formyltetrahydrofolate + N1-(5-Phospho-D-ribosyl)glycinamide -> H+ + N2-Formyl-N1-(5-phospho-D-ribosyl)glycinamide + 5,6,7,8-Tetrahydrofolate  (cytosol)

18. Phosphoribosylformylglycinamidine synthase (PRFGS), EC 6.3.5.3
   ATP C10H12N5O13P3 + L-Glutamine + H2O + N2-Formyl-N1-(5-phospho-D-ribosyl)glycinamide -> L-Glutamate + H+ + ADP C10H12N5O10P2 + 2-(Formamido)-N1-(5-phospho-D-ribosyl)acetamidine + Phosphate  (cytosol)

19. Phosphoribosylaminoimidazole synthase (PRAIS), EC 6.3.3.1
   ATP C10H12N5O13P3 + 2-(Formamido)-N1-(5-phospho-D-ribosyl)acetamidine -> 2 H+ + ADP C10H12N5O10P2 + 5-amino-1-(5-phospho-D-ribosyl)imidazole + Phosphate  (cytosol)

20. Glutamine phosphoribosyldiphosphate amidotransferase (GLUPRT), EC 2.4.2.14
   L-Glutamine + H2O + 5-Phospho-alpha-D-ribose 1-diphosphate -> L-Glutamate + Diphosphate + 5-Phospho-beta-D-ribosylamine  (cytosol)

21. Phosphoribosylglycinamide synthase (PRAGSr), EC 6.3.4.13
   ATP C10H12N5O13P3 + Glycine + 5-Phospho-beta-D-ribosylamine -> N1-(5-Phospho-D-ribosyl)glycinamide + H+ + ADP C10H12N5O10P2 + Phosphate  (cytosol)

22. Orotidine-5'-phosphate decarboxylase (OMPDC), EC 4.1.1.23
   H+ + Orotidine 5'-phosphate -> CO2 + UMP C9H11N2O9P  (cytosol)

23. Orotate phosphoribosyltransferase (ORPT_f), EC 2.4.2.10
   Orotidine 5'-phosphate + Diphosphate -> Orotate C5H3N2O4 + 5-Phospho-alpha-D-ribose 1-diphosphate  (cytosol)

24. Orotate phosphoribosyltransferase (ORPT_b), EC 2.4.2.10
   Orotate C5H3N2O4 + 5-Phospho-alpha-D-ribose 1-diphosphate -> Orotidine 5'-phosphate + Diphosphate  (cytosol)